Transport reactions in Homo sapiens (part 18 of 20)
Subsystem of blankName (saracardoso/Metabolic_Models), a genome-scale metabolic model of Homo sapiens. It holds 4034 reactions and 586 genes.

3554. MAR05034
   thymidine [cytosol] <-> thymidine [extracellular]
   Genes: SLC29A1 or SLC29A2
   Evidence: PMID 12838422, 12006583, 14747464, 16595656, 17187757, 17279066, 7479738

3555. MAR06356
   2 Na+ [extracellular] + thymidine [extracellular] -> 2 Na+ [cytosol] + thymidine [cytosol]
   Genes: SLC28A3
   Evidence: PMID 12856181 Closed in the default model.

3556. MAR05033
   thymidine [cytosol] -> thymidine [mitochondria]
   Genes: SLC29A1
   Evidence: PMID 12838422, 12006583, 14747464, 16595656, 17187757, 17279066, 7479738 Closed in the default model.

3557. MAR07726
   thymidine [cytosol] -> thymidine [lysosome]
   Genes: SLC29A3 Closed in the default model.

3558. Thymidine Transport in via Proton Symport Reversible
   H+ [extracellular] + thymidine [extracellular] -> H+ [cytosol] + thymidine [cytosol]
   Genes: SLC28A3 Closed in the default model.

3559. MAR04989
   nicotinate [cytosol] <-> nicotinate [extracellular]
   Evidence: PMID 17928533

3560. Transport of Nicotinate
   H+ [extracellular] + nicotinate [extracellular] -> H+ [cytosol] + nicotinate [cytosol]
   Genes: SLC22A13
   Evidence: PMID 18411268, 15728713 Closed in the default model.

3561. Nicotinate Transport by Smct1
   Na+ [extracellular] + nicotinate [extracellular] -> Na+ [cytosol] + nicotinate [cytosol]
   Genes: SLC5A8 Closed in the default model.

3562. MAR04992
   creatine [cytosol] <-> creatine [extracellular]
   Genes: SLC6A8
   Evidence: PMID 11165387, 12110547, 12145274, 15918910, 3896131, 9386672

3563. MAR08429
   creatine [extracellular] + 2 Na+ [extracellular] -> creatine [cytosol] + 2 Na+ [cytosol]
   Genes: SLC6A8 Closed in the default model.

3564. MAR08428
   creatine [cytosol] -> creatine [mitochondria] Closed in the default model.

3565. MAR05003
   cytidine [cytosol] -> cytidine [extracellular]
   Genes: SLC29A1 or SLC29A2
   Evidence: PMID 12838422, 12006583, 14747464, 16595656, 17187757, 17279066, 7479738 Closed in the default model.

3566. MAR05038
   cytidine [extracellular] + Na+ [extracellular] -> cytidine [cytosol] + Na+ [cytosol]
   Genes: SLC28A1
   Evidence: PMID 12856181, 10772724 Closed in the default model.

3567. MAR07723
   cytidine [cytosol] -> cytidine [mitochondria]
   Genes: SLC29A1 Closed in the default model.

3568. MAR08447
   cytidine [cytosol] -> cytidine [nucleus] Closed in the default model.

3569. MAR07722
   cytidine [cytosol] -> cytidine [lysosome]
   Genes: SLC29A3 Closed in the default model.

3570. MAR06361
   cytidine [extracellular] + 2 Na+ [extracellular] -> cytidine [cytosol] + 2 Na+ [cytosol]
   Genes: SLC28A3
   Evidence: PMID 12856181 Closed in the default model.

3571. Cytidine Transport in via Proton Symport, Reversible
   cytidine [extracellular] + H+ [extracellular] -> cytidine [cytosol] + H+ [cytosol]
   Genes: SLC28A3 Closed in the default model.

3572. MAR05008
   deoxyuridine [cytosol] <-> deoxyuridine [extracellular]
   Genes: SLC29A1 or SLC29A2
   Evidence: PMID 12838422, 12006583, 14747464, 16595656, 17187757, 17279066, 7479738

3573. MAR06352
   deoxyuridine [extracellular] + Na+ [extracellular] -> deoxyuridine [cytosol] + Na+ [cytosol]
   Genes: SLC28A2 or SLC28A1 or SLC28A3
   Evidence: PMID 12856181, 10772724 Closed in the default model.

3574. MAR08868
   deoxyuridine [cytosol] -> deoxyuridine [nucleus] Closed in the default model.

3575. MAR06362
   deoxyuridine [extracellular] + 2 Na+ [extracellular] -> deoxyuridine [cytosol] + 2 Na+ [cytosol]
   Genes: SLC28A3
   Evidence: PMID 12856181 Closed in the default model.

3576. MAR05013
   spermine [cytosol] -> spermine [extracellular]
   Genes: SLC22A1
   Evidence: PMID 1526979 Closed in the default model.

3577. Spermine Transport via Proton Antiport
   H+ [cytosol] + spermine [extracellular] <-> H+ [extracellular] + spermine [cytosol]
   Evidence: PMID 21749716

3578. MAR05021
   ascorbate [extracellular] + Na+ [extracellular] -> ascorbate [cytosol] + Na+ [cytosol]
   Genes: SLC23A2 or SLC23A1
   Evidence: PMID 14977409 Closed in the default model.

3579. MAR08618
   ascorbate [cytosol] <-> ascorbate [extracellular]

3580. MAR06275
   ascorbate [extracellular] + 2 Na+ [extracellular] -> ascorbate [cytosol] + 2 Na+ [cytosol]
   Genes: SLC23A2 or SLC23A1
   Evidence: PMID 12845532 Closed in the default model.

3581. Transport of L-Ascorbate by Svct1 Or Svct2 Transporter
   ascorbate [extracellular] + ATP [cytosol] + H2O [cytosol] + 2 Na+ [extracellular] -> ADP [cytosol] + ascorbate [cytosol] + H+ [cytosol] + 2 Na+ [cytosol] + Pi [cytosol]
   Genes: SLC23A2 or SLC23A1
   Evidence: PMID 18094143, 11396616, 17222174 Closed in the default model.

3582. MAR05035
   uridine [cytosol] -> uridine [extracellular]
   Genes: SLC29A1 or SLC29A2
   Evidence: PMID 12838422, 12006583, 14747464, 16595656, 17187757, 17279066, 7479738 Closed in the default model.

3583. MAR06351
   Na+ [extracellular] + uridine [extracellular] -> Na+ [cytosol] + uridine [cytosol]
   Genes: SLC28A2 or SLC28A1
   Evidence: PMID 12856181, 10772724 Closed in the default model.

3584. MAR07719
   uridine [cytosol] <-> uridine [mitochondria]
   Genes: SLC29A1

3585. MAR08862
   uridine [cytosol] -> uridine [nucleus] Closed in the default model.

3586. MAR07718
   uridine [cytosol] -> uridine [lysosome]
   Genes: SLC29A3 Closed in the default model.

3587. MAR06358
   2 Na+ [extracellular] + uridine [extracellular] -> 2 Na+ [cytosol] + uridine [cytosol]
   Genes: SLC28A3
   Evidence: PMID 12856181 Closed in the default model.

3588. Uridine Transport in via Proton Symport Reversible
   H+ [extracellular] + uridine [extracellular] -> H+ [cytosol] + uridine [cytosol]
   Genes: SLC28A3 Closed in the default model.

3589. MAR05039
   deoxyadenosine [extracellular] + Na+ [extracellular] -> deoxyadenosine [cytosol] + Na+ [cytosol]
   Genes: SLC28A1
   Evidence: PMID 12856181, 10772724 Closed in the default model.

3590. MAR06367
   deoxyadenosine [cytosol] -> deoxyadenosine [extracellular]
   Genes: SLC29A1 or SLC29A2
   Evidence: PMID 12838422, 12006583, 14747464, 16595656, 17187757, 17279066, 7479738 Closed in the default model.

3591. MAR06363
   deoxyadenosine [extracellular] + 2 Na+ [extracellular] -> deoxyadenosine [cytosol] + 2 Na+ [cytosol]
   Genes: SLC28A3
   Evidence: PMID 12856181 Closed in the default model.

3592. MAR05040
   deoxycytidine [extracellular] + Na+ [extracellular] -> deoxycytidine [cytosol] + Na+ [cytosol]
   Genes: SLC28A1
   Evidence: PMID 12856181, 10772724 Closed in the default model.

3593. MAR06368
   deoxycytidine [cytosol] <-> deoxycytidine [extracellular]
   Genes: SLC29A1 or SLC29A2
   Evidence: PMID 12838422, 12006583, 14747464, 16595656, 17187757, 17279066, 7479738

3594. MAR06364
   deoxycytidine [extracellular] + 2 Na+ [extracellular] -> deoxycytidine [cytosol] + 2 Na+ [cytosol]
   Genes: SLC28A3
   Evidence: PMID 12856181 Closed in the default model.

3595. MAR08475
   deoxycytidine [cytosol] <-> deoxycytidine [mitochondria]
   Genes: SLC29A1 or SLC29A2
   Evidence: PMID 12838422, 12006583, 14747464, 16595656, 17187757, 17279066, 7479738

3596. MAR08476
   deoxycytidine [cytosol] <-> deoxycytidine [nucleus]
   Genes: SLC29A1 or SLC29A2
   Evidence: PMID 12838422, 12006583, 14747464, 16595656, 17187757, 17279066, 7479738

3597. MAR05041
   deoxyguanosine [extracellular] + Na+ [extracellular] -> deoxyguanosine [cytosol] + Na+ [cytosol]
   Genes: SLC28A2
   Evidence: PMID 12856181, 10772724 Closed in the default model.

3598. MAR06366
   deoxyguanosine [cytosol] -> deoxyguanosine [extracellular]
   Genes: SLC29A1 or SLC29A2
   Evidence: PMID 12838422, 12006583, 14747464, 16595656, 17187757, 17279066, 7479738 Closed in the default model.

3599. MAR06359
   deoxyguanosine [extracellular] + 2 Na+ [extracellular] -> deoxyguanosine [cytosol] + 2 Na+ [cytosol]
   Genes: SLC28A3
   Evidence: PMID 12856181 Closed in the default model.

3600. MAR04997
   deoxyguanosine [cytosol] -> deoxyguanosine [mitochondria]
   Genes: SLC29A1 or SLC29A2
   Evidence: PMID 12006583, 16595656, 17187757, 3566277

3601. MAR05444
   ATP [cytosol] + H2O [cytosol] + S-glutathionyl-2-4-dinitrobenzene [cytosol] -> ADP [cytosol] + H+ [cytosol] + Pi [cytosol] + S-glutathionyl-2-4-dinitrobenzene [extracellular]
   Genes: ABCC5

3602. MAR05445
   ATP [cytosol] + H2O [cytosol] + S-glutathionyl-ethacrynic acid [cytosol] -> ADP [cytosol] + H+ [cytosol] + Pi [cytosol] + S-glutathionyl-ethacrynic acid [extracellular]
   Genes: ABCC5

3603. MAR05987
   Fe2+ [extracellular] + H+ [extracellular] -> Fe2+ [cytosol] + H+ [cytosol]
   Genes: SLC11A1 or SLC11A2 or SLC40A1
   Evidence: PMID 14530970

3604. MAR09197
   Fe2+ [cytosol] -> Fe2+ [extracellular]
   Genes: SLC40A1

3605. MAR05420
   Fe2+ [cytosol] -> Fe2+ [mitochondria]
   Genes: SLC25A37 or SLC25A28

3606. Transport of Iron (Fe2+), Mitochondrial
   Fe2+ [cytosol] + H+ [inner mitochondria] -> Fe2+ [mitochondria] + H+ [mitochondria]
   Evidence: PMID 10383398, 12755454 Closed in the default model.

3607. MAR05989
   H+ [extracellular] + zinc [extracellular] -> H+ [cytosol] + zinc [cytosol]
   Genes: SLC7A6 or SLC39A14 or SLC11A2 or SLC39A8 or SLC39A5 or SLC39A6 or SLC39A3 or SLC39A1 or SLC39A4 or SLC39A2 or SLC39A10
   Evidence: PMID 14530970

3608. MAR06370
   zinc [cytosol] -> zinc [extracellular]
   Genes: SLC30A1
   Evidence: PMID 12748859

3609. MAR06059
   H+ [extracellular] + thiamin [extracellular] -> H+ [cytosol] + thiamin [cytosol]
   Genes: SLC19A2 or SLC19A3
   Evidence: PMID 14770311 Closed in the default model.

3610. Transport of Thiamine
   ATP [cytosol] + H2O [cytosol] + thiamin [cytosol] -> ADP [cytosol] + H+ [cytosol] + Pi [cytosol] + thiamin [extracellular]
   Evidence: PMID 10964259, 8254515 Closed in the default model.

3611. Thiamine Transprot (Passive - Red Blood Cell)
   thiamin [extracellular] -> thiamin [cytosol]
   Evidence: PMID 21749716 Closed in the default model.

3612. Thiamine Transport in via Proton Antiport
   H+ [cytosol] + thiamin [extracellular] <-> H+ [extracellular] + thiamin [cytosol]
   Genes: SLC19A2 or SLC19A3

3613. MAR06185
   HCO3- [cytosol] + prostaglandin D2 [extracellular] + S-glutathionyl-2-4-dinitrobenzene [cytosol] -> HCO3- [extracellular] + prostaglandin D2 [cytosol] + S-glutathionyl-2-4-dinitrobenzene [extracellular]
   Genes: SLCO1B1
   Evidence: PMID 14579113, 11076396 Closed in the default model.

3614. MAR06186
   HCO3- [cytosol] + prostaglandin D2 [extracellular] + S-glutathionyl-ethacrynic acid [cytosol] -> HCO3- [extracellular] + prostaglandin D2 [cytosol] + S-glutathionyl-ethacrynic acid [extracellular]
   Genes: SLCO1B1
   Evidence: PMID 14579113, 11076396 Closed in the default model.

3615. MAR06200
   HCO3- [cytosol] + prostaglandin F2alpha [extracellular] + S-glutathionyl-2-4-dinitrobenzene [cytosol] -> HCO3- [extracellular] + prostaglandin F2alpha [cytosol] + S-glutathionyl-2-4-dinitrobenzene [extracellular]
   Genes: SLCO1B1
   Evidence: PMID 14579113, 11076396 Closed in the default model.

3616. MAR06201
   HCO3- [cytosol] + prostaglandin F2alpha [extracellular] + S-glutathionyl-ethacrynic acid [cytosol] -> HCO3- [extracellular] + prostaglandin F2alpha [cytosol] + S-glutathionyl-ethacrynic acid [extracellular]
   Genes: SLCO1B1
   Evidence: PMID 14579113, 11076396 Closed in the default model.

3617. MAR06354
   deoxyinosine [extracellular] + Na+ [extracellular] -> deoxyinosine [cytosol] + Na+ [cytosol]
   Genes: SLC28A2 or SLC28A3
   Evidence: PMID 12856181, 10772724 Closed in the default model.

3618. MAR06369
   deoxyinosine [cytosol] -> deoxyinosine [extracellular]
   Genes: SLC29A1 or SLC29A2
   Evidence: PMID 12838422, 12006583, 14747464, 16595656, 17187757, 17279066, 7479738 Closed in the default model.

3619. MAR06365
   deoxyinosine [extracellular] + 2 Na+ [extracellular] -> deoxyinosine [cytosol] + 2 Na+ [cytosol]
   Genes: SLC28A3
   Evidence: PMID 12856181 Closed in the default model.

3620. MAR06991
   nitrite [cytosol] -> nitrite [extracellular] Closed in the default model.

3621. Nitrite Dioxide Transport, Assumed Diffusion
   H+ [extracellular] + nitrite [extracellular] <-> H+ [cytosol] + nitrite [cytosol]

3622. MAR07629, EC 3.6.3.8
   ATP [cytosol] + 2 Ca2+ [cytosol] + H2O [cytosol] -> ADP [cytosol] + 2 Ca2+ [extracellular] + H+ [cytosol] + Pi [cytosol]
   Genes: ATP2C1 or ATP2B4 or ATP2C2 or ATP2B3 or ATP2B1 or ATP2A3 or ATP2B2 or ATP2A2 or ATP2A1 Closed in the default model.

3623. Na+/Ca2+-NH4+ Antiport
   Ca2+ [extracellular] + 4 Na+ [cytosol] + NH4+ [extracellular] -> Ca2+ [cytosol] + 4 Na+ [extracellular] + NH4+ [cytosol]
   Genes: SLC24A1 or SLC24A2
   Evidence: PMID 10484410, 10662833, 11294880, 12379639, 14770312, 9478004 Closed in the default model.

3624. MAR07630
   Ca2+ [cytosol] + 3 Na+ [extracellular] -> Ca2+ [extracellular] + 3 Na+ [cytosol]
   Genes: SLC8A3 or SLC8A2 or SLC8A1 Closed in the default model.

3625. Calcium (Ca+2) Transport via Diffusion (Extracellular to Cytosol)
   Ca2+ [extracellular] -> Ca2+ [cytosol]
   Evidence: PMID 21749716 Closed in the default model.

3626. MAR07631
   Ca2+ [cytosol] + K+ [cytosol] + 4 Na+ [extracellular] -> Ca2+ [extracellular] + K+ [extracellular] + 4 Na+ [cytosol]
   Genes: SLC24A1 or SLC24A4 or SLC24A2 or SLC24A3 or SLC24A5 Closed in the default model.

3627. MAR07632
   Ca2+ [cytosol] + 4 Na+ [extracellular] + NH3 [cytosol] -> Ca2+ [extracellular] + 4 Na+ [cytosol] + NH3 [extracellular]
   Genes: SLC24A1 or SLC24A2 Closed in the default model.

3628. Ca ATPase, EC 3.6.3.6
   ATP [cytosol] + Ca2+ [cytosol] + H2O [cytosol] -> ADP [cytosol] + Ca2+ [extracellular] + H+ [extracellular] + Pi [cytosol]
   Genes: ATP2B4 or ATP2B3 or ATP2B1 or ATP2B2
   Evidence: PMID 7876199, 8396145 Closed in the default model.

3629. Transport of Homocarnosine
   Ca2+ [cytosol] + H+ [extracellular] + homocarnosine [cytosol] -> Ca2+ [extracellular] + H+ [cytosol] + homocarnosine [extracellular]
   Evidence: PMID 24514908 Closed in the default model.

3630. MAR07639
   D-aspartate [extracellular] + H+ [extracellular] + K+ [cytosol] + 3 Na+ [extracellular] -> D-aspartate [cytosol] + H+ [cytosol] + K+ [extracellular] + 3 Na+ [cytosol]
   Genes: SLC1A3 or SLC1A6 or SLC1A1 or SLC1A2 or SLC1A7 Closed in the default model.

3631. MAR07640
   D-aspartate [cytosol] <-> D-aspartate [peroxisome]

3632. D-Aspartate Transport, Extracellular
   D-aspartate [cytosol] <-> D-aspartate [extracellular]

3633. MAR07650
   ATP [cytosol] + estradiol-17beta 3-glucuronide [cytosol] + H2O [cytosol] -> ADP [cytosol] + estradiol-17beta 3-glucuronide [extracellular] + H+ [cytosol] + Pi [cytosol]
   Genes: ABCC4

3634. MAR07651
   estradiol-17beta 3-glucuronide [extracellular] + HCO3- [cytosol] -> estradiol-17beta 3-glucuronide [cytosol] + HCO3- [extracellular]
   Genes: SLCO1A2 or SLCO4A1 or SLCO1B3 or SLCO1B1 or SLCO1C1 Closed in the default model.

3635. MAR07649
   estradiol-17beta 3-glucuronide [cytosol] <-> estradiol-17beta 3-glucuronide [endoplasmic reticulum]
   Genes: SLCO1A2 or SLCO4A1 or SLCO1B3 or SLCO1B1 or SLCO1C1

3636. 17Beta-Estradiol 3-Glucosiduronic Acid Transport by ABCa8
   ATP [cytosol] + estradiol-17beta 3-glucuronide [extracellular] + H2O [cytosol] -> ADP [cytosol] + estradiol-17beta 3-glucuronide [cytosol] + H+ [cytosol] + Pi [cytosol]
   Genes: ABCA8 Closed in the default model.

3637. MAR07666
   biotin [extracellular] + H+ [extracellular] -> biotin [cytosol] + H+ [cytosol]
   Genes: SLC16A1

3638. MAR07665
   biotin [cytosol] <-> biotin [nucleus]

3639. Release of Biotin Across the Basolatral Membrane
   biotin [cytosol] -> biotin [extracellular]
   Evidence: PMID 1953660, 21749321

3640. MAR07667
   ATP [cytosol] + biotin [extracellular] + H2O [cytosol] + 2 Na+ [extracellular] -> ADP [cytosol] + biotin [cytosol] + H+ [cytosol] + 2 Na+ [cytosol] + Pi [cytosol]
   Genes: SLC5A6

3641. MAR09609
   biotin [extracellular] + 2 Na+ [extracellular] -> biotin [cytosol] + 2 Na+ [cytosol]
   Genes: SLC5A6

3642. Biotin Transport via Sodium Symport
   ATP [cytosol] + biotin [extracellular] + H2O [cytosol] + Na+ [extracellular] -> ADP [cytosol] + biotin [cytosol] + H+ [cytosol] + Na+ [cytosol] + Pi [cytosol]
   Genes: SLC5A6
   Evidence: PMID 10329687, 10334869, 12646417, 15561972, 9516450

3643. Biotin Uptake (Antiport)
   biotin [extracellular] + H+ [cytosol] -> biotin [cytosol] + H+ [extracellular]
   Genes: SLC19A3
   Evidence: PMID 14770311, 15623830 Closed in the default model.

3644. MAR08015
   vitamin D3 [cytosol] -> vitamin D3 [extracellular]

3645. MAR08076
   2 HCO3- [cytosol] + Na+ [cytosol] -> 2 HCO3- [extracellular] + Na+ [extracellular]
   Genes: SLC4A7 or SLC4A4 or SLC4A9 or SLC4A5 Closed in the default model.

3646. MAR08077
   3 HCO3- [cytosol] + Na+ [cytosol] -> 3 HCO3- [extracellular] + Na+ [extracellular]
   Genes: SLC4A7 or SLC4A4 or SLC4A9 or SLC4A5 Closed in the default model.

3647. MAR08364
   acetone [extracellular] + H+ [extracellular] -> acetone [cytosol] + H+ [cytosol]
   Genes: SLC16A7 or SLC16A3 or SLC16A1

3648. MAR08365
   acetone [cytosol] + H+ [inner mitochondria] -> acetone [mitochondria] + H+ [mitochondria]
   Genes: SLC16A1

3649. Free Diffusion
   acetone [mitochondria] -> acetone [extracellular]
   Evidence: PMID 4358819

3650. MAR08635
   bilirubin [extracellular] + HCO3- [cytosol] -> bilirubin [cytosol] + HCO3- [extracellular]
   Genes: SLCO1B1 Closed in the default model.

3651. MAR08922
   2 ATP [cytosol] + 2 H2O [cytosol] + 3 L-metanephrine [cytosol] -> 2 ADP [cytosol] + 2 H+ [cytosol] + 3 L-metanephrine [extracellular] + 2 Pi [cytosol] Closed in the default model.

3652. Transport of Metanephrine
   L-metanephrine [extracellular] <-> L-metanephrine [cytosol]
   Evidence: PMID 24870542

3653. Metanephrine Secretion via Secretory Vesicle (ATP Driven), EC 1.1.1.37
   ATP [cytosol] + H2O [cytosol] + L-metanephrine [cytosol] -> ADP [cytosol] + H+ [cytosol] + L-metanephrine [extracellular] + Pi [cytosol] Closed in the default model.

3654. MAR08923
   ATP [cytosol] + H2O [cytosol] + phylloquinone [extracellular] -> ADP [cytosol] + H+ [cytosol] + phylloquinone [cytosol] + Pi [cytosol] Closed in the default model.

3655. Transport of Vitamin K into Lymph
   phylloquinone [cytosol] -> phylloquinone [extracellular]
   Evidence: PMID 18841274 Closed in the default model.

3656. MAR08929
   D-proline [extracellular] + H+ [extracellular] -> D-proline [cytosol] + H+ [cytosol]
   Genes: SLC36A1 Closed in the default model.

3657. D-Proline Transport, Extracellular
   D-proline [cytosol] -> D-proline [extracellular] Closed in the default model.

3658. MAR08932
   HCO3- [cytosol] + prostaglandin D2 [extracellular] -> HCO3- [extracellular] + prostaglandin D2 [cytosol]
   Genes: SLCO2A1

3659. MAR09178
   etiocholanolone [cytosol] <-> etiocholanolone [extracellular]

3660. MAR09180
   D-ornithine [cytosol] -> D-ornithine [extracellular] Closed in the default model.

3661. Transport of Ornithine, Extracellular Space
   D-ornithine [cytosol] + H+ [extracellular] <-> D-ornithine [extracellular] + H+ [cytosol]
   Evidence: PMID 12807890

3662. MAR09195
   creatinine [cytosol] <-> creatinine [extracellular]
   Genes: SLC22A2

3663. MAR09619
   creatinine [extracellular] + H+ [extracellular] -> creatinine [cytosol] + H+ [cytosol]
   Genes: SLC47A1 or SLC47A2 Closed in the default model.

3664. MAR09649
   coproporphyrin I [cytosol] <-> coproporphyrin I [extracellular]

3665. Transport by OATP1B Carriers into Extracellular Space
   coproporphyrin I [extracellular] + HCO3- [cytosol] -> coproporphyrin I [cytosol] + HCO3- [extracellular]
   Genes: SLCO1B3 or SLCO1B1
   Evidence: PMID 26383540 Closed in the default model.

3666. Transport by Atb Binding Cassette Transporter ABCc2 into Extracellular Space, EC 3.6.3.44
   ATP [cytosol] + coproporphyrin I [cytosol] + H2O [cytosol] -> ADP [cytosol] + coproporphyrin I [extracellular] + H+ [cytosol] + Pi [cytosol]
   Genes: ABCC2
   Evidence: PMID 19656454 Closed in the default model.

3667. MAR09650
   coproporphyrin III [cytosol] <-> coproporphyrin III [extracellular]

3668. Transport by OATP1B Carriers into Extracellular Space, EC 3.6.3.44
   coproporphyrin III [extracellular] + HCO3- [cytosol] -> coproporphyrin III [cytosol] + HCO3- [extracellular]
   Genes: SLCO1B3 or SLCO1B1 or SLCO2B1
   Evidence: PMID 26383540 Closed in the default model.

3669. Transport by Atb Binding Cassette Transporter ABCc2 into Extracellular Space
   ATP [cytosol] + coproporphyrin III [cytosol] + H2O [cytosol] -> ADP [cytosol] + coproporphyrin III [extracellular] + H+ [cytosol] + Pi [cytosol]
   Genes: ABCC2 or ABCB6
   Evidence: PMID 19656454, 25573285 Closed in the default model.

3670. MAR02116
   vitamin D3 [cytosol] + H+ [inner mitochondria] -> H+ [mitochondria] + vitamin D3 [mitochondria]
   Genes: FOSL1

3671. Vitamin D3 Transport from Mitochondria
   vitamin D3 [mitochondria] -> vitamin D3 [cytosol] Closed in the default model.

3672. Vitamin D3 Transport in Mitochondria
   vitamin D3 [cytosol] -> vitamin D3 [mitochondria] Closed in the default model.

3673. MAR02127
   calcitriol [cytosol] <-> calcitriol [mitochondria]

3674. MAR02141, EC 1.14.13.126
   calcitriol + H+ + NADPH + O2 -> calcitetrol + H2O + NADP+  (mitochondria)
   Genes: CYP24A1

3675. MAR04743
   5-aminolevulinate [cytosol] <-> 5-aminolevulinate [mitochondria]

3676. MAR06332
   ATP [mitochondria] + dADP [cytosol] -> ATP [cytosol] + dADP [mitochondria]
   Genes: SLC25A19
   Evidence: PMID 14598172

3677. MAR07804
   dADP [mitochondria] + dCDP [cytosol] <-> dADP [cytosol] + dCDP [mitochondria]
   Genes: SLC25A19

3678. MAR06335
   ADP [mitochondria] + dADP [cytosol] -> ADP [cytosol] + dADP [mitochondria]
   Genes: SLC25A19
   Evidence: PMID 14598172

3679. MAR07806
   dADP [mitochondria] + dGDP [cytosol] <-> dADP [cytosol] + dGDP [mitochondria]
   Genes: SLC25A19

3680. MAR07812
   dADP [cytosol] + dUDP [mitochondria] <-> dADP [mitochondria] + dUDP [cytosol]
   Genes: SLC25A19

3681. MAR07820
   dADP [cytosol] + dTDP [mitochondria] <-> dADP [mitochondria] + dTDP [cytosol]
   Genes: SLC25A19

3682. MAR07831
   dADP [mitochondria] + dUTP [cytosol] -> dADP [cytosol] + dUTP [mitochondria]
   Genes: SLC25A19

3683. MAR07838
   dADP [mitochondria] + dTTP [cytosol] -> dADP [cytosol] + dTTP [mitochondria]
   Genes: SLC25A19

3684. MAR07844
   dADP [mitochondria] + dCTP [cytosol] -> dADP [cytosol] + dCTP [mitochondria]
   Genes: SLC25A19

3685. MAR07847
   dADP [mitochondria] + dGTP [cytosol] -> dADP [cytosol] + dGTP [mitochondria]
   Genes: SLC25A19

3686. MAR07854
   dADP [mitochondria] + dATP [cytosol] -> dADP [cytosol] + dATP [mitochondria]
   Genes: SLC25A19

3687. MAR07808
   dTDP [cytosol] + dUDP [mitochondria] <-> dTDP [mitochondria] + dUDP [cytosol]
   Genes: SLC25A19

3688. MAR07818
   dGDP [cytosol] + dTDP [mitochondria] <-> dGDP [mitochondria] + dTDP [cytosol]
   Genes: SLC25A19

3689. MAR07810
   dGDP [cytosol] + dUDP [mitochondria] <-> dGDP [mitochondria] + dUDP [cytosol]
   Genes: SLC25A19

3690. MAR07824
   dCDP [mitochondria] + dGDP [cytosol] <-> dCDP [cytosol] + dGDP [mitochondria]
   Genes: SLC25A19

3691. MAR07814
   dCDP [cytosol] + dUDP [mitochondria] <-> dCDP [mitochondria] + dUDP [cytosol]
   Genes: SLC25A19

3692. MAR07822
   dCDP [cytosol] + dTDP [mitochondria] <-> dCDP [mitochondria] + dTDP [cytosol]
   Genes: SLC25A19

3693. MAR07830
   dATP [cytosol] + dCDP [mitochondria] -> dATP [mitochondria] + dCDP [cytosol]
   Genes: SLC25A19

3694. MAR07825
   ADP [mitochondria] + dCDP [cytosol] -> ADP [cytosol] + dCDP [mitochondria]
   Genes: SLC25A19

3695. MAR07832
   dCDP [mitochondria] + dUTP [cytosol] -> dCDP [cytosol] + dUTP [mitochondria]
   Genes: SLC25A19

3696. MAR07826
   ATP [mitochondria] + dCDP [cytosol] -> ATP [cytosol] + dCDP [mitochondria]
   Genes: SLC25A19

3697. MAR07840
   dCDP [mitochondria] + dTTP [cytosol] -> dCDP [cytosol] + dTTP [mitochondria]
   Genes: SLC25A19

3698. MAR07841
   dCDP [mitochondria] + dCTP [cytosol] -> dCDP [cytosol] + dCTP [mitochondria]
   Genes: SLC25A19

3699. MAR07852
   dCDP [mitochondria] + dGTP [cytosol] -> dCDP [cytosol] + dGTP [mitochondria]
   Genes: SLC25A19

3700. MAR07815
   ATP [mitochondria] + dTDP [cytosol] -> ATP [cytosol] + dTDP [mitochondria]
   Genes: SLC25A19

3701. MAR07827
   dTDP [mitochondria] + dUTP [cytosol] -> dTDP [cytosol] + dUTP [mitochondria]
   Genes: SLC25A19

3702. MAR07816
   ADP [mitochondria] + dTDP [cytosol] -> ADP [cytosol] + dTDP [mitochondria]
   Genes: SLC25A19

3703. MAR07836
   dTDP [mitochondria] + dTTP [cytosol] -> dTDP [cytosol] + dTTP [mitochondria]
   Genes: SLC25A19

3704. MAR07856
   dTDP [cytosol] -> dTDP [nucleus] Closed in the default model.

3705. MAR07848
   dATP [cytosol] + dTDP [mitochondria] -> dATP [mitochondria] + dTDP [cytosol]
   Genes: SLC25A19

3706. MAR07850
   dGTP [cytosol] + dTDP [mitochondria] -> dGTP [mitochondria] + dTDP [cytosol]
   Genes: SLC25A19

3707. MAR06334
   ATP [mitochondria] + dUDP [cytosol] -> ATP [cytosol] + dUDP [mitochondria]
   Genes: SLC25A19
   Evidence: PMID 14598172

3708. MAR07828
   dUDP [mitochondria] + dUTP [cytosol] -> dUDP [cytosol] + dUTP [mitochondria]
   Genes: SLC25A19

3709. MAR06337
   ADP [mitochondria] + dUDP [cytosol] -> ADP [cytosol] + dUDP [mitochondria]
   Genes: SLC25A19
   Evidence: PMID 14598172

3710. MAR07835
   dTTP [cytosol] + dUDP [mitochondria] -> dTTP [mitochondria] + dUDP [cytosol]
   Genes: SLC25A19

3711. MAR07858
   dUDP [cytosol] -> dUDP [nucleus] Closed in the default model.

3712. MAR07839
   dATP [cytosol] + dUDP [mitochondria] -> dATP [mitochondria] + dUDP [cytosol]
   Genes: SLC25A19

3713. MAR07842
   dCTP [cytosol] + dUDP [mitochondria] -> dCTP [mitochondria] + dUDP [cytosol]
   Genes: SLC25A19

3714. MAR07849
   dGTP [cytosol] + dUDP [mitochondria] -> dGTP [mitochondria] + dUDP [cytosol]
   Genes: SLC25A19

3715. MAR07829
   dGDP [mitochondria] + dUTP [cytosol] -> dGDP [cytosol] + dUTP [mitochondria]
   Genes: SLC25A19

3716. MAR06333
   ATP [mitochondria] + dGDP [cytosol] -> ATP [cytosol] + dGDP [mitochondria]
   Genes: SLC25A19
   Evidence: PMID 14598172

3717. MAR07837
   dGDP [mitochondria] + dTTP [cytosol] -> dGDP [cytosol] + dTTP [mitochondria]
   Genes: SLC25A19

3718. MAR06336
   ADP [mitochondria] + dGDP [cytosol] -> ADP [cytosol] + dGDP [mitochondria]
   Genes: SLC25A19
   Evidence: PMID 14598172

3719. MAR07843
   dCTP [cytosol] + dGDP [mitochondria] -> dCTP [mitochondria] + dGDP [cytosol]
   Genes: SLC25A19

3720. MAR07851
   dGDP [mitochondria] + dGTP [cytosol] -> dGDP [cytosol] + dGTP [mitochondria]
   Genes: SLC25A19

3721. MAR07853
   dATP [cytosol] + dGDP [mitochondria] -> dATP [mitochondria] + dGDP [cytosol]
   Genes: SLC25A19

3722. MAR09179
   D-ornithine [cytosol] <-> D-ornithine [peroxisome]

3723. Transport of Ornithine, Peroxisomal
   D-ornithine [peroxisome] + H+ [cytosol] -> D-ornithine [cytosol] + H+ [peroxisome]
   Evidence: PMID 12807890 Closed in the default model.

3724. MAR05424
   N-acetylneuraminate [cytosol] <-> N-acetylneuraminate [nucleus]

3725. MAR08828
   PI pool [cytosol] <-> PI pool [nucleus]

3726. MAR08894
   GMP [cytosol] -> GMP [nucleus] Closed in the default model.

3727. MAR07196
   H+ [cytosol] + N-acetylneuraminate [cytosol] <-> H+ [lysosome] + N-acetylneuraminate [lysosome]
   Genes: SLC17A5

3728. MAR07727
   GMP [cytosol] -> GMP [lysosome] Closed in the default model.

3729. MAR07331
   GMP [cytosol] <-> GMP [Golgi apparatus]

3730. MAR07733
   GDP-L-fucose [cytosol] + GMP [Golgi apparatus] <-> GDP-L-fucose [Golgi apparatus] + GMP [cytosol]
   Genes: SLC35C1

3731. MAR01672
   7alpha-hydroxycholest-4-en-3-one [cytosol] -> 7alpha-hydroxycholest-4-en-3-one [endoplasmic reticulum]
   Evidence: PMID 12543708 Closed in the default model.

3732. Active Transport
   7alpha-hydroxycholest-4-en-3-one [endoplasmic reticulum] + ATP [endoplasmic reticulum] + H2O [endoplasmic reticulum] -> 7alpha-hydroxycholest-4-en-3-one [cytosol] + ADP [endoplasmic reticulum] + H+ [endoplasmic reticulum] + Pi [endoplasmic reticulum]
   Evidence: PMID 12543708 Closed in the default model.

3733. Transport of 7Alpha-Hydroxycholest-4-En-3-One, Active Transport
   7alpha-hydroxycholest-4-en-3-one [cytosol] + ATP [cytosol] + H2O [cytosol] -> ADP [cytosol] + H+ [cytosol] + Pi [cytosol] + 7alpha-hydroxycholest-4-en-3-one [extracellular]
   Genes: ABCB11 or ABCC3 or ABCC11
   Evidence: PMID 19498215

3734. Transport of 7Alpha-Hydroxycholest-4-En-3-One, Sodium Symport
   7alpha-hydroxycholest-4-en-3-one [cytosol] + Na+ [cytosol] <-> Na+ [extracellular] + 7alpha-hydroxycholest-4-en-3-one [extracellular]
   Genes: SLC10A1
   Evidence: PMID 19498215

3735. MAR05203
   apoB100 [cytosol] -> apoB100 [endoplasmic reticulum]
   Evidence: PMID 12006608 Closed in the default model.

3736. MAR05211
   apoE [cytosol] -> apoE [endoplasmic reticulum]
   Evidence: PMID 12006608 Closed in the default model.

3737. MAR09177
   etiocholanolone [cytosol] <-> etiocholanolone [endoplasmic reticulum]

3738. Transport of 3Alpha-Hydroxy-5Beta-Androstan-17-One, Endoplasmatic Reticulum
   ATP [cytosol] + etiocholanolone [endoplasmic reticulum] + H2O [cytosol] -> ADP [cytosol] + etiocholanolone [cytosol] + H+ [cytosol] + Pi [cytosol]
   Evidence: PMID 15290871 Closed in the default model.

3739. Transport of 3Alpha-Hydroxy-5Beta-Androstan-17-One, Extracellular
   ATP [cytosol] + etiocholanolone [cytosol] + H2O [cytosol] -> ADP [cytosol] + etiocholanolone [extracellular] + H+ [cytosol] + Pi [cytosol]
   Genes: ABCB1
   Evidence: PMID 15290871

3740. Transport of Pristanoyl Coenzyme A, Peroxisomal
   Pristanoyl Coenzyme A [peroxisome] -> Pristanoyl Coenzyme A [cytosol] Closed in the default model.

3741. Transport of Pristanoylcoa from Cytosol to Peroxisomes.
   ATP [cytosol] + H2O [cytosol] + Pristanoyl Coenzyme A [cytosol] -> ADP [cytosol] + H+ [cytosol] + Pi [cytosol] + Pristanoyl Coenzyme A [peroxisome]
   Genes: ABCD3
   Evidence: PMID 11356164

3742. Phosphatidylserine Flippase
   ATP [cytosol] + H2O [cytosol] + PS-LD pool [extracellular] -> ADP [cytosol] + H+ [cytosol] + Pi [cytosol] + PS-LD pool [cytosol]
   Genes: ATP8A1 or ATP10A
   Evidence: PMID 10198212, 10856717, 11353404 Closed in the default model.

3743. Phosphatidylserine Flippase
   ATP [cytosol] + H2O [cytosol] + PS-LD pool [cytosol] -> ADP [cytosol] + H+ [cytosol] + Pi [cytosol] + PS-LD pool [mitochondria]
   Genes: ATP8A1 or ATP10A
   Evidence: PMID 10198212, 10856717, 11353404

3744. Transport of Phosphatidylserine, EC 2.7.8.8
   PS-LD pool [extracellular] <-> PS-LD pool [cytosol]

3745. Phosphatidylserine Transport by ABCa1
   ATP [cytosol] + H2O [cytosol] + PS-LD pool [cytosol] -> ADP [cytosol] + H+ [cytosol] + Pi [cytosol] + PS-LD pool [extracellular]
   Genes: ABCA1

3746. Cholesterol Ester Transporter
   cholesterol-ester pool [extracellular] <-> cholesterol-ester pool [cytosol]
   Evidence: PMID 12840657

3747. Transport of Cholesterol Ester
   cholesterol-ester pool [cytosol] -> cholesterol-ester pool [extracellular] Closed in the default model.

3748. Free Diffusion
   HCO3- [cytosol] -> HCO3- [mitochondria]
   Evidence: PMID 911815 Closed in the default model.

3749. Release of B12 by SIMPle Diffusion
   cobamide-coenzyme [cytosol] -> cobamide-coenzyme [extracellular] Closed in the default model.

3750. Transport of Adenosylcobalamin into the Intestine
   cobamide-coenzyme [extracellular] -> cobamide-coenzyme [cytosol]
   Genes: CUBN and CBLIF and AMN
   Evidence: PMID 19832808 Closed in the default model.

3751. Transport of Glycylproline by the Apical Pept1 Amino Acid Transporters
   H+ [extracellular] + Glycylproline [extracellular] -> H+ [cytosol] + Glycylproline [cytosol]
   Genes: SLC15A1
   Evidence: PMID 7858848, 14965252, 14977407, 10330047 Closed in the default model.

3752. Transport of Glycylproline
   Glycylproline [cytosol] <-> Glycylproline [extracellular]
   Evidence: PMID 24870542

3753. Transport of Leucylleucine by the Apical Pept1 Amino Acid Transporters
   H+ [extracellular] + Leucylleucine [extracellular] -> H+ [cytosol] + Leucylleucine [cytosol]
   Genes: SLC15A1
   Evidence: PMID 7858848, 14965252, 14977407, 10330047 Closed in the default model.

3754. Transport of Leucylleucine, Reversible
   Leucylleucine [cytosol] <-> Leucylleucine [extracellular]
   Evidence: PMID 24870542

3755. Transport of Prolylglycine by the Apical Pept1 Amino Acid Transporters
   H+ [extracellular] + L-Prolinylglycine [extracellular] -> H+ [cytosol] + L-Prolinylglycine [cytosol]
   Genes: SLC15A1
   Evidence: PMID 7858848, 14965252, 14977407, 10330047 Closed in the default model.

3756. Transport of Prolylglycine
   L-Prolinylglycine [cytosol] -> L-Prolinylglycine [extracellular]
   Evidence: PMID 24870542 Closed in the default model.

3757. Vitamin Transport by ABCa4
   ATP [cytosol] + H2O [cytosol] + retinal [extracellular] -> ADP [cytosol] + H+ [cytosol] + Pi [cytosol] + retinal [cytosol]
   Genes: ABCA4 Closed in the default model.

3758. Transport of Retinal
   retinal [cytosol] <-> retinal [extracellular]
   Evidence: PMID 24870542

3759. Transport of O-Propanoylcarnitine
   Na+ [cytosol] + O-propanoylcarnitine [cytosol] -> Na+ [extracellular] + O-propanoylcarnitine [extracellular]
   Genes: SLC22A5

3760. Transport of O-Propanoylcarnitine
   O-propanoylcarnitine [extracellular] -> O-propanoylcarnitine [cytosol] Closed in the default model.

3761. Transport of O-Propanoylcarnitine, Sodium Symport
   O-propanoylcarnitine [cytosol] -> O-propanoylcarnitine [extracellular] Closed in the default model.

3762. Transport of 6Z,9Z-Octadecadienoylcarnitine
   (6Z,9Z)-octadecadienoylcarnitine [cytosol] + Na+ [cytosol] -> Na+ [extracellular] + (6Z,9Z)-octadecadienoylcarnitine [extracellular]
   Genes: SLC22A5 Closed in the default model.

3763. Transport of 6Z,9Z-Octadecadienoylcarnitine
   (6Z,9Z)-octadecadienoylcarnitine [extracellular] <-> (6Z,9Z)-octadecadienoylcarnitine [cytosol]

3764. Transport of L-Oleoylcarnitine
   Na+ [cytosol] + octadecenoylcarnitine(5) [cytosol] -> Na+ [extracellular] + octadecenoylcarnitine(5) [extracellular]
   Genes: SLC22A5 Closed in the default model.

3765. Transport of L-Oleoylcarnitine
   octadecenoylcarnitine(5) [extracellular] <-> octadecenoylcarnitine(5) [cytosol]

3766. Transport of O-Octadecanoyl-R-Carnitine
   Na+ [cytosol] + stearoylcarnitine [cytosol] -> Na+ [extracellular] + stearoylcarnitine [extracellular]
   Genes: SLC22A5 Closed in the default model.

3767. Transport of O-Octadecanoyl-R-Carnitine
   stearoylcarnitine [extracellular] <-> stearoylcarnitine [cytosol]

3768. Transport of Palmitoleoyl-Carnitine
   Na+ [cytosol] + palmitoleoyl-carnitine [cytosol] -> Na+ [extracellular] + palmitoleoyl-carnitine [extracellular]
   Genes: SLC22A5 Closed in the default model.

3769. Transport of Palmitoleoyl-Carnitine
   palmitoleoyl-carnitine [extracellular] -> palmitoleoyl-carnitine [cytosol] Closed in the default model.

3770. Transport of Elaidic Carnitine, Sodium Symport, EC 3.1.1.4
   (9E)-octadecenoylcarnitine [cytosol] + Na+ [cytosol] -> Na+ [extracellular] + (9E)-octadecenoylcarnitine [extracellular] Closed in the default model.

3771. Transport of Elaidic Carnitine
   (9E)-octadecenoylcarnitine [extracellular] -> (9E)-octadecenoylcarnitine [cytosol] Closed in the default model.

3772. Transport of Elaidic Carnitine by Diffusion
   (9E)-octadecenoylcarnitine [cytosol] -> (9E)-octadecenoylcarnitine [extracellular] Closed in the default model.

3773. Transport of Tetradecanoyl Carnitine, Sodium Symport, EC 3.1.1.4
   Na+ [cytosol] + tetradecenoylcarnitine(5) [cytosol] -> Na+ [extracellular] + tetradecenoylcarnitine(5) [extracellular] Closed in the default model.

3774. Transport of Tetradecanoyl Carnitine
   tetradecenoylcarnitine(5) [extracellular] <-> tetradecenoylcarnitine(5) [cytosol]

3775. Transport of 12-Hydroperoxyeicosa-5, 8, 10, 14-Tetraenoate, by FATP, EC 3.1.1.4
   12(S)-HPETE [cytosol] + ATP [cytosol] + H2O [cytosol] -> 12(S)-HPETE [extracellular] + ADP [cytosol] + H+ [cytosol] + Pi [cytosol]
   Evidence: PMID 9831619, 5555776, 23104810 Closed in the default model.

3776. Transport of 12-Hydroperoxyeicosa-5, 8, 10, 14-Tetraenoate, by Diffusion
   12(S)-HPETE [extracellular] -> 12(S)-HPETE [cytosol]
   Evidence: PMID 17494091, 17164132, 8593700

3777. Transport of 15(S)-HPETE, Active Transport, EC 3.1.1.4
   15(S)-HPETE [cytosol] + ATP [cytosol] + H2O [cytosol] -> ADP [cytosol] + H+ [cytosol] + Pi [cytosol] + 15(S)-HPETE [extracellular]
   Evidence: PMID 23104810 Closed in the default model.

3778. Transport of 15(S)-HPETE, Diffusion
   15(S)-HPETE [extracellular] -> 15(S)-HPETE [cytosol]
   Evidence: PMID 17494091, 17164132, 8593700

3779. Transport of 5-Amino-4-Oxopentanoate, Proton Symport, EC 3.1.1.4
   5-aminolevulinate [cytosol] + 2 H+ [cytosol] <-> 2 H+ [extracellular] + 5-aminolevulinate [extracellular]
   Evidence: PMID 11752223

3780. 5-Aminolevulinate Transport in via Proton Symport
   H+ [extracellular] + 5-aminolevulinate [extracellular] -> 5-aminolevulinate [cytosol] + H+ [cytosol]
   Evidence: PMID 21749716 Closed in the default model.

3781. Transport of 11, 12-EET, FATP
   11,12-EET [cytosol] + ATP [cytosol] + H2O [cytosol] -> ADP [cytosol] + H+ [cytosol] + Pi [cytosol] + 11,12-EET [extracellular]
   Evidence: PMID 23104810

3782. Transport of 11, 12-EET, Diffusion
   11,12-EET [extracellular] -> 11,12-EET [cytosol]
   Evidence: PMID 17494091, 17164132, 8593700 Closed in the default model.

3783. Transport of 14, 15-EET, Active Transport
   14,15-EET [cytosol] + ATP [cytosol] + H2O [cytosol] -> ADP [cytosol] + H+ [cytosol] + Pi [cytosol] + 14,15-EET [extracellular]
   Evidence: PMID 9831619, 5555776, 23104810

3784. Transport of 14, 15-EET, Diffusion
   14,15-EET [extracellular] -> 14,15-EET [cytosol]
   Evidence: PMID 17494091, 17164132, 8593700 Closed in the default model.